One subsystem of Path2Models BMID000000142387, a genome-scale metabolic model of Spirochaeta africana (strain ATCC 700263 / DSM 8902 / Z-7692): 10 reactions and 6 genes.
The model assigns no subsystems; reactions are grouped by the KEGG pathway of their KEGG reaction, so a group may be only a fragment of its pathway. Arrows are two-way because the pipeline did not curate directions.

- (6R)-5,10-methylenetetrahydrofolate + H2O + glycine <-> L-serine + (6S)-5,6,7,8-tetrahydrofolate in the intracellular. 5,10-Methylenetetrahydrofolate:glycine hydroxymethyltransferase (EC 2.1.2.1), encoded by Spiaf_2484. KEGG R00945.
- H2O + gamma-Glutamyl-beta-cyanoalanine <-> H(+) + 3-cyano-L-alaninate + L-glutamate in the intracellular. (5-Glutamyl)-peptide:amino-acid 5-glutamyltransferase (EC 2.3.2.2), encoded by Spiaf_0942. KEGG R03970.
- H2O + gamma-glutamyl-beta-aminopropiononitrile <-> β-aminopropionitrile + L-glutamate in the intracellular. gamma-Glutamyl-beta-aminopropiononitrile amidohydrolase (EC 2.3.2.2), encoded by Spiaf_0942. KEGG R03971.
- H2O + linamarin <-> beta-D-glucose + 2-hydroxy-2-methylpropanenitrile in the intracellular. RXN-5341.c (EC 3.2.1.21), encoded by Spiaf_0288 or Spiaf_2170. KEGG R10040.
- beta-D-glucose + (2R)-2-hydroxy-2-methylbutanenitrile <-> lotaustralin + H2O in the intracellular. RXN-9674.c (EC 3.2.1.21), encoded by Spiaf_0288 or Spiaf_2170. KEGG R10039.
- H2O + dhurrin <-> beta-D-glucose + (S)-4-hydroxymandelonitrile in the intracellular. RXN-9588.c (EC 3.2.1.-, 3.2.1.21), encoded by Spiaf_0288 or Spiaf_2170. KEGG R10035.
- H2O + (R)-amygdalin <-> (R)-prunasin + D-glucopyranose in the intracellular. amygdalin beta-glucosidase (EC 3.2.1.117, 3.2.1.21), encoded by Spiaf_0288 or Spiaf_2170. KEGG R02985.
- H2O + (R)-prunasin <-> mandelonitrile + D-glucopyranose in the intracellular. (R)-Prunasin beta-D-glucohydrolase (EC 3.2.1.118, 3.2.1.21), encoded by Spiaf_0288 or Spiaf_2170. KEGG R02558.
- H(+) + diphosphate(3-) + AMP + L-asparagine zwitterion <-> NH4(+) + ATP + L-aspartate(1-) in the intracellular. L-aspartate:ammonia ligase (AMP-forming) (EC 6.3.1.1, 6.3.5.4), encoded by Spiaf_1332 or Spiaf_0678. KEGG R00483.
- NH4(+) + L-aspartate(1-) <-> L-asparagine zwitterion + H2O in the intracellular. L-Asparagine amidohydrolase (EC 3.5.1.1, 3.5.1.38, 3.5.5.4), encoded by Spiaf_0678 or Spiaf_1332. KEGG R00485.

Subsystem: Cyanoamino acid metabolism